Acarbose and validamycin biosynthesis - Serratia sp. MYb239
KEGG pathway serm00525
Organism: Serratia sp. MYb239 (Prokaryotes > Bacteria > Enterobacteria > Serratia)
Genes are placed on KEGG's reference pathway by orthology. The organism may not use every step.
Class: Metabolism > Biosynthesis of other secondary metabolites

## Reactions
D-Glucose 1-phosphate => dTDP-glucose. dTTP + D-Glucose 1-phosphate <=> Diphosphate + dTDP-glucose (R02328, EC 2.7.7.24). Catalysed by glucose-1-phosphate thymidylyltransferase: rfbA (CLM71_07290).
dTDP-glucose => dTDP-4-oxo-6-deoxy-D-glucose. dTDP-glucose <=> dTDP-4-oxo-6-deoxy-D-glucose + H2O (R06513, EC 4.2.1.46). Catalysed by dTDP-glucose 4,6-dehydratase: CLM71_07285.

## Compounds on the reference map, across all species
D-Glucose 1-phosphate; dTDP-glucose; dTDP-4-amino-4,6-dideoxy-D-glucose; Acarbose; dTDP-4-oxo-6-deoxy-D-glucose; Validamycin A; 2-epi-5-epi-Valiolone; 2-epi-5-epi-Valiolone 7-phosphate; 5-epi-Valiolone 7-phosphate; 5-epi-Valiolone; 2-Keto-5-epi-valiolone; Valienone; Valienone 7-phosphate; Salbostatin; Cetoniacytone A; Validoxylamine A; alpha-D-Sedoheptulopyranose 7-phosphate; Acarbose 7IV-phosphate; 5-epi-Valiolol 7-phosphate; 1-epi-Valienol 7-phosphate; 1,7-Diphospho-1-epi-valienol; NDP-1-epi-valienol 7-phosphate; dTDP-acarviose-7-phosphate; 1-epi-Valienol 1-phosphate; NDP-1-epi-valienol; Salbostatin 6'-phosphate; Validamine 7-phosphate; Validone 7-phosphate; Validoxylamine A 7'-phosphate; 2-Amino-5-epi-valiolone; 2-Aminovalienone; Cetoniacytone B; Validamycin B; Valienol 1-phosphate; GDP-valienol; Valienol 7-phosphate

## Related pathways
Pentose phosphate pathway; Amino sugar and nucleotide sugar metabolism
